# Biosynthesis of nucleotide sugars - Pseudomonas sp. StFLB209
KEGG pathway pses01250
Organism: Pseudomonas sp. StFLB209 (Prokaryotes > Bacteria > other Gammaproteobacteria > Pseudomonas)
The steps and any description are KEGG's general ones. This genome's genes are matched to them by orthology.
Class: Pathway map

[UDP-MurNAc biosynthesis, Fru-6P => UDP-MurNAc (module M00995, complete in this genome)]
1. D-Fructose 6-phosphate => D-Glucosamine 6-phosphate. L-Glutamine + D-Fructose 6-phosphate <=> L-Glutamate + D-Glucosamine 6-phosphate (R00768, EC 2.6.1.16). Catalysed by glutamine---fructose-6-phosphate transaminase (isomerizing): PSCI_1737.
2. D-Glucosamine 6-phosphate => alpha-D-Glucosamine 1-phosphate. alpha-D-Glucosamine 1-phosphate <=> D-Glucosamine 6-phosphate (R02060, EC 5.4.2.10). Catalysed by phosphoglucosamine mutase: glmM (PSCI_2746).
3. alpha-D-Glucosamine 1-phosphate => N-Acetyl-alpha-D-glucosamine 1-phosphate. Acetyl-CoA + alpha-D-Glucosamine 1-phosphate <=> CoA + N-Acetyl-alpha-D-glucosamine 1-phosphate (R05332, EC 2.3.1.157). Catalysed by bifunctional UDP-N-acetylglucosamine pyrophosphorylase / glucosamine-1-phosphate N-acetyltransferase: PSCI_1735.
4. N-Acetyl-alpha-D-glucosamine 1-phosphate => UDP-N-acetyl-alpha-D-glucosamine. UTP + N-Acetyl-alpha-D-glucosamine 1-phosphate <=> Diphosphate + UDP-N-acetyl-alpha-D-glucosamine (R00416, EC 2.7.7.23). Catalysed by bifunctional UDP-N-acetylglucosamine pyrophosphorylase / glucosamine-1-phosphate N-acetyltransferase: PSCI_1735.
5. UDP-N-acetyl-alpha-D-glucosamine => UDP-N-acetyl-3-(1-carboxyvinyl)-D-glucosamine. Phosphoenolpyruvate + UDP-N-acetyl-alpha-D-glucosamine <=> UDP-N-acetyl-3-(1-carboxyvinyl)-D-glucosamine + Orthophosphate (R00660, EC 2.5.1.7). Catalysed by UDP-N-acetylglucosamine 1-carboxyvinyltransferase: PSCI_2824.
6. UDP-N-acetyl-3-(1-carboxyvinyl)-D-glucosamine => UDP-N-acetylmuramate. UDP-N-acetylmuramate + NAD+ <=> UDP-N-acetyl-3-(1-carboxyvinyl)-D-glucosamine + NADH + H+ (R03191, EC 1.3.1.98). Catalysed by UDP-N-acetylmuramate dehydrogenase: murB (PSCI_0005). Alternatively: UDP-N-acetylmuramate + NADP+ <=> UDP-N-acetyl-3-(1-carboxyvinyl)-D-glucosamine + NADPH + H+ (R03192, EC 1.3.1.98). Catalysed by UDP-N-acetylmuramate dehydrogenase: murB.

[UDP-ManNAc3NAcA biosynthesis, UDP-GlcNAc => UDP-ManNAc3NAcA (module M01035, complete in this genome)]
1. UDP-N-acetyl-alpha-D-glucosamine => UDP-N-acetyl-2-amino-2-deoxy-D-glucuronate. UDP-N-acetyl-alpha-D-glucosamine + 2 NAD+ + H2O <=> UDP-N-acetyl-2-amino-2-deoxy-D-glucuronate + 2 NADH + 2 H+ (R00421, EC 1.1.1.136). Catalysed by UDP-N-acetyl-D-glucosamine dehydrogenase: PSCI_2865.
2. UDP-N-acetyl-2-amino-2-deoxy-D-glucuronate => UDP-2-acetamido-2-deoxy-alpha-D-ribo-hex-3-uluronate. UDP-N-acetyl-2-amino-2-deoxy-D-glucuronate + NAD+ <=> UDP-2-acetamido-2-deoxy-alpha-D-ribo-hex-3-uluronate + NADH + H+ (R10140, EC 1.1.1.335). Catalysed by UDP-N-acetyl-2-amino-2-deoxyglucuronate dehydrogenase: PSCI_2866.
3. UDP-2-acetamido-2-deoxy-alpha-D-ribo-hex-3-uluronate => UDP-2-acetamido-3-amino-2,3-dideoxy-alpha-D-glucuronate. UDP-2-acetamido-2-deoxy-alpha-D-ribo-hex-3-uluronate + L-Glutamate <=> UDP-2-acetamido-3-amino-2,3-dideoxy-alpha-D-glucuronate + 2-Oxoglutarate (R10141, EC 2.6.1.98). Catalysed by UDP-2-acetamido-2-deoxy-ribo-hexuluronate aminotransferase: PSCI_2868.
4. UDP-2-acetamido-3-amino-2,3-dideoxy-alpha-D-glucuronate => UDP-2,3-diacetamido-2,3-dideoxy-alpha-D-glucuronate. Acetyl-CoA + UDP-2-acetamido-3-amino-2,3-dideoxy-alpha-D-glucuronate <=> CoA + UDP-2,3-diacetamido-2,3-dideoxy-alpha-D-glucuronate (R10100, EC 2.3.1.201). Catalysed by UDP-2-acetamido-3-amino-2,3-dideoxy-glucuronate N-acetyltransferase: PSCI_2867.
5. UDP-2,3-diacetamido-2,3-dideoxy-alpha-D-glucuronate <=> UDP-2,3-diacetamido-2,3-dideoxy-alpha-D-mannuronate (R09600, EC 5.1.3.23). Catalysed by UDP-GlcNAc3NAcA epimerase: PSCI_2869.

[CMP-KDO biosynthesis, ribulose-5P => CMP-KDO (module M00063, complete in this genome)]
1. D-Ribulose 5-phosphate => D-Arabinose 5-phosphate. D-Arabinose 5-phosphate <=> D-Ribulose 5-phosphate (R01530, EC 5.3.1.13). Catalysed by arabinose-5-phosphate isomerase: PSCI_2817.
2. D-Arabinose 5-phosphate => 3-Deoxy-D-manno-octulosonate 8-phosphate. 3-Deoxy-D-manno-octulosonate 8-phosphate + Orthophosphate <=> Phosphoenolpyruvate + D-Arabinose 5-phosphate + H2O (R03254, EC 2.5.1.55). Catalysed by 2-dehydro-3-deoxyphosphooctonate aldolase (KDO 8-P synthase): PSCI_3171.
3. 3-Deoxy-D-manno-octulosonate 8-phosphate => 3-Deoxy-D-manno-octulosonate. 3-Deoxy-D-manno-octulosonate 8-phosphate + H2O <=> 3-Deoxy-D-manno-octulosonate + Orthophosphate (R03350, EC 3.1.3.45). Catalysed by 3-deoxy-D-manno-octulosonate 8-phosphate phosphatase (KDO 8-P phosphatase): PSCI_2816.
4. 3-Deoxy-D-manno-octulosonate => CMP-3-deoxy-D-manno-octulosonate. CTP + 3-Deoxy-D-manno-octulosonate <=> Diphosphate + CMP-3-deoxy-D-manno-octulosonate (R03351, EC 2.7.7.38). Catalysed by 3-deoxy-manno-octulosonate cytidylyltransferase (CMP-KDO synthetase): PSCI_0006.

[dTDP-L-Rha biosynthesis, Glc-1P => dTDP-L-Rha (module M00793, complete in this genome)]
1. D-Glucose 1-phosphate => dTDP-glucose. dTTP + D-Glucose 1-phosphate <=> Diphosphate + dTDP-glucose (R02328, EC 2.7.7.24). Catalysed by glucose-1-phosphate thymidylyltransferase: rfbA1 (PSCI_1939).
2. dTDP-glucose => dTDP-4-oxo-6-deoxy-D-glucose. dTDP-glucose <=> dTDP-4-oxo-6-deoxy-D-glucose + H2O (R06513, EC 4.2.1.46). Catalysed by dTDP-glucose 4,6-dehydratase: PSCI_1940.
3. dTDP-4-oxo-6-deoxy-D-glucose <=> dTDP-4-dehydro-beta-L-rhamnose (R06514, EC 5.1.3.13). Catalysed by dTDP-4-dehydrorhamnose 3,5-epimerase: PSCI_1938, rfbC_2 (PSCI_3458).
4. dTDP-4-dehydro-beta-L-rhamnose => dTDP-L-rhamnose. dTDP-L-rhamnose + NADP+ <=> dTDP-4-dehydro-beta-L-rhamnose + NADPH + H+ (R02777, EC 1.1.1.133). Catalysed by dTDP-4-dehydrorhamnose reductase: PSCI_1152, PSCI_1937.

[UDP-MurNAc biosynthesis, anhMurNAc => UDP-MurNAc (module M00996, complete in this genome)]
1. 1,6-Anhydro-N-acetyl-beta-muramate => N-Acetylmuramic acid 6-phosphate. ATP + 1,6-Anhydro-N-acetyl-beta-muramate + H2O <=> ADP + N-Acetylmuramic acid 6-phosphate (R12755, EC 2.7.1.170). Catalysed by anhydro-N-acetylmuramic acid kinase: anmK (PSCI_1209).
2. N-Acetylmuramic acid 6-phosphate => N-Acetylmuramate. N-Acetylmuramic acid 6-phosphate + H2O <=> N-Acetylmuramate + Orthophosphate (R11785, EC 3.1.3.105). Catalysed by N-acetyl-D-muramate 6-phosphate phosphatase: PSCI_0352.
3. N-Acetylmuramate => N-Acetylmuramic acid alpha-1-phosphate. N-Acetylmuramate + ATP <=> N-Acetylmuramic acid alpha-1-phosphate + ADP (R11024, EC 2.7.1.221). Catalysed by N-acetylmuramate 1-kinase: PSCI_1235.
4. N-Acetylmuramic acid alpha-1-phosphate => UDP-N-acetylmuramate. N-Acetylmuramic acid alpha-1-phosphate + UTP <=> UDP-N-acetylmuramate + Diphosphate (R11025, EC 2.7.7.99). Catalysed by N-acetyl-alpha-D-muramate 1-phosphate uridylyltransferase: PSCI_1234.

[UDP-Glc biosynthesis, Glc => UDP-Glc (module M00549, complete in this genome)]
1. alpha-D-Glucose => alpha-D-Glucose 6-phosphate. ATP + alpha-D-Glucose <=> ADP + alpha-D-Glucose 6-phosphate (R01786, EC 2.7.1.2). Catalysed by glucokinase: glk (PSCI_0680).
2. alpha-D-Glucose 6-phosphate => D-Glucose 1-phosphate. D-Glucose 1-phosphate <=> alpha-D-Glucose 6-phosphate (R00959, EC 5.4.2.2). Catalysed by phosphoglucomutase: PSCI_4208; phosphomannomutase / phosphoglucomutase: PSCI_1587.
3. D-Glucose 1-phosphate => UDP-glucose. UTP + D-Glucose 1-phosphate <=> Diphosphate + UDP-glucose (R00289, EC 2.7.7.9). Catalysed by UTP--glucose-1-phosphate uridylyltransferase: PSCI_4384.

[UDP-QuiNAc biosynthesis, UDP-GlcNAc => UDP-QuiNAc (module M01009, complete in this genome)]
1. UDP-N-acetyl-alpha-D-glucosamine => UDP-2-acetamido-4-dehydro-2,6-dideoxyglucose. UDP-N-acetyl-alpha-D-glucosamine <=> UDP-2-acetamido-4-dehydro-2,6-dideoxyglucose + H2O (R10266, EC 4.2.1.135). Catalysed by UDP-N-acetylglucosamine 4,6-dehydratase: PSCI_0336.
2. UDP-2-acetamido-4-dehydro-2,6-dideoxyglucose => UDP-2-acetamido-2,6-dideoxy-alpha-D-glucose. UDP-2-acetamido-4-dehydro-2,6-dideoxyglucose + NADPH + H+ <=> UDP-2-acetamido-2,6-dideoxy-alpha-D-glucose + NADP+ (R12556, EC 1.1.1.426). Catalysed by UDP-N-acetyl-alpha-D-quinovosamine dehydrogenase: PSCI_0338. Alternatively: UDP-2-acetamido-4-dehydro-2,6-dideoxyglucose + NADH + H+ <=> UDP-2-acetamido-2,6-dideoxy-alpha-D-glucose + NAD+ (R12760, EC 1.1.1.426). Catalysed by UDP-N-acetyl-alpha-D-quinovosamine dehydrogenase: PSCI_0338.

[GDP-Man biosynthesis, Fru-6P => GDP-Man (module M01000, complete in this genome)]
1. D-Fructose 6-phosphate <=> D-Mannose 6-phosphate. D-Mannose 6-phosphate <=> D-Fructose 6-phosphate (R00772, EC 5.3.1.8). Catalysed by mannose-1-phosphate guanylyltransferase / mannose-6-phosphate isomerase: PSCI_0732, PSCI_5494.
2. D-Mannose 6-phosphate <=> D-Mannose 1-phosphate (R01818, EC 5.4.2.8). Catalysed by phosphomannomutase / phosphoglucomutase: PSCI_1587.
3. D-Mannose 1-phosphate => GDP-mannose. GTP + D-Mannose 1-phosphate <=> Diphosphate + GDP-mannose (R00885, EC 2.7.7.13). Catalysed by mannose-1-phosphate guanylyltransferase: PSCI_5334; mannose-1-phosphate guanylyltransferase / mannose-6-phosphate isomerase: PSCI_0732, PSCI_5494.

[GDP-D-Rha biosynthesis, GDP-Man => GDP-D-Rha (module M01018, complete in this genome)]
1. GDP-mannose => GDP-4-dehydro-6-deoxy-D-mannose. GDP-mannose <=> GDP-4-dehydro-6-deoxy-D-mannose + H2O (R00888, EC 4.2.1.47). Catalysed by GDPmannose 4,6-dehydratase: PSCI_5260.
2. GDP-4-dehydro-6-deoxy-D-mannose => GDP-6-deoxy-D-mannose. GDP-6-deoxy-D-mannose + NAD+ <=> GDP-4-dehydro-6-deoxy-D-mannose + NADH + H+ (R03397, EC 1.1.1.281). Catalysed by GDP-4-dehydro-6-deoxy-D-mannose reductase: PSCI_5345. Alternatively: GDP-6-deoxy-D-mannose + NADP+ <=> GDP-4-dehydro-6-deoxy-D-mannose + NADPH + H+ (R03399, EC 1.1.1.281). Catalysed by GDP-4-dehydro-6-deoxy-D-mannose reductase: PSCI_5345.

[UDP-GlcA/GalA biosynthesis, UDP-Glc => UDP-GlcA => UDP-GalA (module M00999, complete in this genome)]
1. UDP-glucose => UDP-glucuronate. UDP-glucose + H2O + 2 NAD+ <=> UDP-glucuronate + 2 NADH + 2 H+ (R00286, EC 1.1.1.22). Catalysed by UDPglucose 6-dehydrogenase: PSCI_1535, PSCI_4383.
2. UDP-glucuronate <=> UDP-D-galacturonate (R01385, EC 5.1.3.6). Catalysed by UDP-glucuronate 4-epimerase: PSCI_1536.

[ADP-LDmanHep biosynthesis, sedoheptulose-7P => ADP-LDmanHep (module M00064, partly present)]
1. Sedoheptulose 7-phosphate <=> D-glycero-beta-D-manno-Heptose 7-phosphate (R05645, EC 5.3.1.28). Catalysed by D-sedoheptulose 7-phosphate isomerase: PSCI_2845.
2. D-glycero-beta-D-manno-Heptose 7-phosphate => D-glycero-beta-D-manno-Heptose 1,7-bisphosphate. ATP + D-glycero-beta-D-manno-Heptose 7-phosphate <=> ADP + D-glycero-beta-D-manno-Heptose 1,7-bisphosphate (R05646, EC 2.7.1.167). Catalysed by D-beta-D-heptose 7-phosphate kinase / D-beta-D-heptose 1-phosphate adenosyltransferase: PSCI_2326.
3. D-glycero-beta-D-manno-Heptose 1,7-bisphosphate => D-glycero-beta-D-manno-Heptose 1-phosphate. D-glycero-beta-D-manno-Heptose 1,7-bisphosphate + H2O <=> D-glycero-beta-D-manno-Heptose 1-phosphate + Orthophosphate (R05647, EC 3.1.3.82). Catalysed by D-glycero-D-manno-heptose 1,7-bisphosphate phosphatase: PSCI_1699.
4. D-glycero-beta-D-manno-Heptose 1-phosphate => ADP-D-glycero-beta-D-manno-heptose. ATP + D-glycero-beta-D-manno-Heptose 1-phosphate <=> Diphosphate + ADP-D-glycero-beta-D-manno-heptose (R05644, EC 2.7.7.70). Catalysed by D-beta-D-heptose 7-phosphate kinase / D-beta-D-heptose 1-phosphate adenosyltransferase: PSCI_2326.
5. ADP-D-glycero-beta-D-manno-heptose => ADP-L-glycero-beta-D-manno-heptose. Reaction R05176. No gene is listed for this step.

[CDP-Abe biosynthesis, Glc-1P => CDP-Abe (module M01030, partly present)]
1. D-Glucose 1-phosphate => CDP-glucose. CTP + D-Glucose 1-phosphate <=> Diphosphate + CDP-glucose (R00956, EC 2.7.7.33). Catalysed by glucose-1-phosphate cytidylyltransferase: rfbF (PSCI_3456).
2. CDP-glucose => CDP-4-dehydro-6-deoxy-D-glucose. CDP-glucose <=> CDP-4-dehydro-6-deoxy-D-glucose + H2O (R02426, EC 4.2.1.45). Catalysed by CDP-glucose 4,6-dehydratase: rfbG (PSCI_3457).
3. CDP-4-dehydro-6-deoxy-D-glucose => CDP-4-dehydro-3,6-dideoxy-D-glucose. CDP-4-dehydro-3,6-dideoxy-D-glucose + NAD+ + H2O <=> CDP-4-dehydro-6-deoxy-D-glucose + NADH + H+ (R03391, EC 1.17.1.1). Catalysed by CDP-4-dehydro-6-deoxyglucose reductase, E3: PSCI_1457. Alternatively: CDP-4-dehydro-3,6-dideoxy-D-glucose + NADP+ + H2O <=> CDP-4-dehydro-6-deoxy-D-glucose + NADPH + H+ (R03392, EC 1.17.1.1). Catalysed by CDP-4-dehydro-6-deoxyglucose reductase, E3: PSCI_1457.
4. CDP-4-dehydro-3,6-dideoxy-D-glucose => CDP-abequose. Reaction R08711. No gene is listed for this step.

[GDP-DDmanHep biosynthesis, sedoheptulose-7P => GDP-DDmanHep (module M01028, partly present)]
1. Sedoheptulose 7-phosphate <=> D-glycero-alpha-D-manno-Heptose 7-phosphate (R09769, EC 5.3.1.28). Catalysed by D-sedoheptulose 7-phosphate isomerase: PSCI_2845.
2. D-glycero-alpha-D-manno-Heptose 7-phosphate => D-glycero-alpha-D-manno-Heptose 1,7-bisphosphate. Reaction R09770. No gene is listed for this step.
3. D-glycero-alpha-D-manno-Heptose 1,7-bisphosphate => D-glycero-alpha-D-manno-Heptose 1-phosphate. D-glycero-alpha-D-manno-Heptose 1,7-bisphosphate + H2O <=> D-glycero-alpha-D-manno-Heptose 1-phosphate + Orthophosphate (R09771, EC 3.1.3.83). Catalysed by D-glycero-D-manno-heptose 1,7-bisphosphate phosphatase: PSCI_1699.
4. D-glycero-alpha-D-manno-Heptose 1-phosphate => GDP-D-glycero-alpha-D-manno-heptose. Reaction R09772. No gene is listed for this step.

[Further reactions]
- UDP-N-acetyl-alpha-D-glucosamine <=> UDP-N-acetyl-D-mannosamine (R00420, EC 5.1.3.14). Catalysed by UDP-N-acetylglucosamine 2-epimerase (non-hydrolysing): PSCI_5296.
- UDP-glucose <=> UDP-alpha-D-galactose (R00291, EC 5.1.3.2). Catalysed by UDP-glucose 4-epimerase: PSCI_1151, PSCI_3116.
- GDP-mannose => GDP-D-mannuronate. GDP-mannose + H2O + 2 NAD+ <=> GDP-D-mannuronate + 2 NADH + 2 H+ (R00880, EC 1.1.1.132). Catalysed by GDP-mannose 6-dehydrogenase: PSCI_0721.
- alpha-D-Glucose 6-phosphate <=> D-Fructose 6-phosphate (R13199, EC 5.3.1.9). Catalysed by glucose-6-phosphate isomerase: pgi (PSCI_0984).
- N-Acetyl-D-glucosamine => N-Acetyl-alpha-D-glucosamine 1-phosphate. N-Acetyl-D-glucosamine + ATP <=> N-Acetyl-alpha-D-glucosamine 1-phosphate + ADP (R08968, EC 2.7.1.162, 2.7.1.-). Catalysed by N-acetylmuramate 1-kinase: PSCI_1235.

[Modules complete in this genome]
- CMP-KDO biosynthesis, ribulose-5P => CMP-KDO (M00063)
- UDP-Glc biosynthesis, Glc => UDP-Glc (M00549)
- dTDP-L-Rha biosynthesis, Glc-1P => dTDP-L-Rha (M00793)
- UDP-GlcNAc biosynthesis, prokaryotes, Fru-6P => UDP-GlcNAc (M00909)
- UDP-MurNAc biosynthesis, Fru-6P => UDP-MurNAc (M00995)
- UDP-GlcA/GalA biosynthesis, UDP-Glc => UDP-GlcA => UDP-GalA (M00999)
- UDP-ManNAc3NAcA biosynthesis, UDP-GlcNAc => UDP-ManNAc3NAcA (M01035)
- UDP-QuiNAc biosynthesis, UDP-GlcNAc => UDP-QuiNAc (M01009)
- UDP-MurNAc biosynthesis, anhMurNAc => UDP-MurNAc (M00996)
- GDP-Man biosynthesis, Fru-6P => GDP-Man (M01000)
- GDP-D-Rha biosynthesis, GDP-Man => GDP-D-Rha (M01018)
